Exchange reaction in Saccharomyces cerevisiae S288C
Subsystem of The Consensus Genome-Scale Metabolic Model of Yeast (SysBioChalmers/overflow), a genome-scale metabolic model of Saccharomyces cerevisiae S288C. It holds 273 reactions.

Boundary reactions, extracellular, leaves the system: (1->3)-beta-D-glucan; (R)-carnitine; (R)-lactate; (R)-mevalonate; (R)-pantothenate; (R,R)-2,3-butanediol; (S)-3-methyl-2-oxopentanoate; (S)-lactate; (S)-malate; 1-(sn-glycero-3-phospho)-1D-myo-inositol; 1-acylglycerophosphocholine; 2'-deoxyadenosine; 2'-deoxyguanosine; 2'-deoxyinosine; 2'-deoxyuridine; 2-isopropylmalate; 2-methylbutanal; 2-methylbutanol; 2-methylbutyl acetate; 2-oxoglutarate; 2-phenylethanol; 3-methylbutanal; 4-aminobenzoate; 5-aminolevulinate; 5-formyltetrahydrofolic acid; 7,8-diaminononanoate; 8-amino-7-oxononanoate; 9H-xanthine; acetaldehyde; acetate; adenine; adenosine 3',5'-bismonophosphate; adenosine; allantoate; allantoin; trehalose; alpha-D-glucosamine 6-phosphate; biotin; carbon dioxide; choline; citrate; cytidine; cytosine; D-arabinose; D-fructose; D-galactose; D-galacturonate; D-glucitol; D-mannose; D-ribose; D-xylose; decanoate; deoxycytidine; dTTP; episterol; ergosterol; ethanol; ethanolamine; ethyl acetate; fecosterol; FMN; folate; formate; fumarate; gamma-aminobutyrate; glutathione disulfide; glutathione; glycerol; L-glycine; glycolaldehyde; glyoxylate; guanine; guanosine; hexadecanal; hypoxanthine; indol-3-ylacetaldehyde; inosine; isoamyl acetate; isoamylol; isobutanol; isobutyl acetate; isobutyraldehyde; L-alanine; L-arabinitol; L-arabinose; L-arginine; L-asparagine; L-aspartate; L-cysteine; L-glucitol; L-glutamate; L-glutamine; L-histidine; L-homoserine; L-isoleucine; L-leucine; L-lysine; L-methionine; L-phenylalanine; L-proline; L-serine; L-sorbose; L-threonine; L-tryptophan; L-tyrosine; L-valine; lanosterol; laurate; maltose; myo-inositol; N,N'-diformyldityrosine; nicotinate; NMN; octanoate; ornithine; oxaloacetate; palmitate; palmitoleate; pectin; phenethyl acetate; phenylacetaldehyde; putrescine; pyridoxine; pyruvate; riboflavin; S-adenosyl-L-methionine; S-methyl-L-methionine; sn-glycero-3-phosphocholine; spermidine; spermine; stearate; succinate; sucrose; sulphite; taurine; TDP; thiamine; TMP; thymidine; tryptophol; uracil; urea; uridine; xanthosine; xylitol; zymosterol; 14-demethyllanosterol; ergosta-5,7,22,24(28)-tetraen-3beta-ol; butyrate; hexanoate.

Boundary reactions, extracellular, leaves the system: oleate; myristate; raffinose; melibiose; cysteamine; methanol; Ala-Gly; 3-oxalomalate(3-); 6-O-alpha-D-glucopyranosyl-D-fructofuranose; 5-dehydro-D-gluconate; D-tagatose; turanose; D-glucose 6-phosphate; alpha-maltotriose; D-glucose 1-phosphate; methyl alpha-D-glucopyranoside; D-Glucosamine; glycerone; Ala-Gln; Ala-Leu; Gly-Gln; Ala-His; Gly-Asn; Ala-Glu; Gly-Met; Ala-Asp; Gly-Glu; Ala-Thr; Met-Ala; L-citrulline; 2-aminobutanoate; choline phosphate; glycerol 1-phosphate; 2-phospho-D-glyceric acid; GMP; 3-phospho-serine; O-phosphonatooxy-D-serine(2-); diphosphate; triphosphate; phosphoenolpyruvate; N(omega)-phospho-L-arginine; carbamoyl phosphate; O-phosphoethanolamine; cysteamine S-phosphate; guanosine 2'-monophosphate; glycerol 2-phosphate(2-); 3'-GMP; 2-phosphoglycolate; 6-phospho-D-gluconate; D-mannose 6-phosphate; 2',3'-cyclic GMP; O(4)-phospho-L-tyrosine; O-phospho-L-threonine; 3-phosphonato-D-glycerate(3-); adenosine 2'-phosphate; 3'-AMP; 2',3'-cyclic AMP; D-mannose 1-phosphate; AMP; N(alpha)-acetyl-L-methionine; L-Methionine S-oxide; 3-sulfino-L-alanine; N-acetyl-L-cysteine; L-cysteate; 2-hydroxyethane-1-sulfonate; acetoacetate; N-acetyl-L-glutamate; UMP; CMP; thymidine 5'-monophosphate; thymidine 3'-monophosphate; cytidine 2'-phosphate; uridine 2'-phosphate; 3'-UMP; 2',3'-cyclic CMP; 2',3'-cyclic UMP; ethyl hexanoate; ethyl octanoate; ethyl butanoate; hexyl acetate; ethyl decanoate; propanal; propanol; methional; methionol; (4-hydroxyphenyl)acetaldehyde; tyrosol; tyrosyl acetate; methionyl acetate; propyl acetate; ethyl propionate; hydrogen sulfide; taurocholic acid; ethyl (2S)-lactate; ethyl (2R)-lactate; diethyl succinate; monoethyl succinate; ethyl benzoate; ethyl pyruvate; benzyl acetate; ethyl isobutyrate; ethyl 2-methylbutyrate; heme a.

Boundary reactions, extracellular, both ways: ammonium; D-glucose; H+; iron(2+); oxygen; phosphate; potassium; sodium; sulphate; H2O; chloride; Cu2(+); Mn(2+); Zn(2+); Mg(2+); Ca(2+).

Boundary reactions, extracellular, closed by default: bicarbonate.

Boundary reactions, cytoplasm, leaves the system: biomass.

Boundary reactions, cytoplasm, closed by default: lipid backbone; lipid chain.